Path2Models BMID000000142132: Glyoxylate and dicarboxylate metabolism
Organism: Escherichia coli O78:H11 (strain H10407 / ETEC)
35 reactions and 47 genes.
The model assigns no subsystems; reactions are grouped by the KEGG pathway of their KEGG reaction, so a group may be only a fragment of its pathway. Arrows are two-way because the pipeline did not curate directions.

- H2O + cis-aconitate(3-) <-> isocitrate(3-) in the intracellular. isocitrate hydro-lyase (cis-aconitate-forming) (EC 4.2.1.3), encoded by ETEC_0114 or ETEC_0778 or ETEC_1380.
- isocitrate(3-) <-> succinate(2-) + glyoxylate in the intracellular. isocitrate glyoxylate-lyase (succinate-forming) (EC 4.1.3.1), encoded by ETEC_4270.
- H2O + acetyl-CoA(4-) + glyoxylate <-> H(+) + CoA + (S)-malate in the intracellular. acetyl-CoA:glyoxylate C-acetyltransferase (thioester-hydrolysing, carboxymethyl-forming) (EC 2.3.3.9, 4.1.3.2), encoded by ETEC_3243 or ETEC_4269.
- H(+) + NADH(2-) + oxaloacetate <-> NAD(+) + (S)-malate in the intracellular. (S)-malate:NAD+ oxidoreductase (EC 1.1.1.299, 1.1.1.37, 1.1.1.38), encoded by ETEC_3497.
- H(+) + NADH(2-) + 3-hydroxypyruvate <-> D-glycerate + NAD(+) in the intracellular. D-Glycerate:NAD+ 2-oxidoreductase (EC 1.1.1.26, 1.1.1.29, 1.1.1.79, 1.1.1.81), encoded by ETEC_1098.
- H(+) + 3-phospho-D-glycerate + ADP <-> D-glycerate + ATP in the intracellular. ATP:(R)-glycerate 3-phosphotransferase (EC 2.7.1.31), encoded by ETEC_0566 or ETEC_3390.
- H(+) + 3-hydroxypyruvate + NADPH <-> D-glycerate + NADP(+) in the intracellular. D-Glycerate:NADP+ 2-oxidoreductase (EC 1.1.1.79, 1.1.1.81, 1.1.1.92), encoded by ETEC_1098.
- H(+) + NADH(2-) + 2-hydroxy-3-oxopropanoate <-> D-glycerate + NAD(+) in the intracellular. (R)-Glycerate:NAD+ oxidoreductase (EC 1.1.1.-, 1.1.1.60), encoded by ETEC_0562 or ETEC_3391.
- H(+) + 2-hydroxy-3-oxopropanoate + NADPH <-> D-glycerate + NADP(+) in the intracellular. (R)-Glycerate:NADP+ oxidoreductase (EC 1.1.1.60), encoded by ETEC_0562 or ETEC_3391.
- H(+) + NADPH + glyoxylate <-> glycolate + NADP(+) in the intracellular. glycolate:NADP+ oxidoreductase (EC 1.1.1.26, 1.1.1.79), encoded by ETEC_1098 or ETEC_3245 or ETEC_3246 or ETEC_3247.
- hydrogen peroxide + glyoxylate <-> glycolate + dioxygen in the intracellular. Glycolate:oxygen 2-oxidoreductase (EC 1.1.3.-, 1.1.3.15), encoded by ETEC_3245 or ETEC_3246 or ETEC_3247 or ETEC_1098.
- H2O + glycolaldehyde + NAD(+) <-> 2 H(+) + NADH(2-) + glycolate in the intracellular. glycolaldehyde:NAD+ oxidoreductase (EC 1.2.1.21), encoded by ETEC_1487.
- H2O + 2-phosphonatoglycolate(3-) <-> glycolate + phosphate in the intracellular. 2-Phosphoglycolate phosphohydrolase (EC 3.1.3.18), encoded by ETEC_3635.
- H(+) + NADH(2-) + glyoxylate <-> glycolate + NAD(+) in the intracellular. Glycolate:NAD+ oxidoreductase (EC 1.1.1.26, 1.1.1.29, 1.1.1.79), encoded by ETEC_1098 or ETEC_3245 or ETEC_3246 or ETEC_3247.
- AH2 + glyoxylate <-> glycolate + an oxidized electron acceptor in the intracellular. glycolate:acceptor 2-oxidoreductase (EC 1.1.99.14), encoded by ETEC_1098 or ETEC_3245 or ETEC_3246 or ETEC_3247.
- formate + NAD(+) <-> NADH(2-) + CO(2) in the intracellular. Formate:NAD+ oxidoreductase (EC 1.2.1.2), encoded by ETEC_1545 or ETEC_1546 or ETEC_1547 or ETEC_4162 or ETEC_4163 or ETEC_4164 or ETEC_4389.
- H(+) + oxalyl-CoA(5-) <-> CO(2) + formyl-CoA(4-) in the intracellular. oxalyl-CoA carboxy-lyase (formyl-CoA-forming) (EC 4.1.1.8), encoded by ETEC_2492.
- H(+) + 2 glyoxylate <-> CO(2) + 2-hydroxy-3-oxopropanoate in the intracellular. glyoxylate carboxy-lyase (dimerizing; tartronate-semialdehyde-forming) (EC 4.1.1.47), encoded by ETEC_0560.
- 3-hydroxypyruvate <-> 2-hydroxy-3-oxopropanoate in the intracellular. hydroxypyruvate aldose-ketose-isomerase (EC 5.3.1.22), encoded by ETEC_0561.
- glycine + (6S)-5,6,7,8-tetrahydrofolate + NAD(+) <-> NADH(2-) + CO(2) + NH4(+) + (6R)-5,10-methylenetetrahydrofolate in the intracellular. glycine synthase (EC 1.4.4.2, 1.8.1.4, 2.1.2.10), encoded by ETEC_3097 or ETEC_3098.
- (6R)-5,10-methylenetetrahydrofolate + H2O + glycine <-> L-serine + (6S)-5,6,7,8-tetrahydrofolate in the intracellular. 5,10-Methylenetetrahydrofolate:glycine hydroxymethyltransferase (EC 2.1.2.1), encoded by ETEC_2708 or ETEC_3098.
- L-serine + glyoxylate <-> glycine + 3-hydroxypyruvate in the intracellular. L-Serine:glyoxylate aminotransferase (EC 2.6.1.45), encoded by ETEC_2708.
- H2O + 10-formyltetrahydrofolate(2-) <-> H(+) + formate + (6S)-5,6,7,8-tetrahydrofolate in the intracellular. 10-Formyltetrahydrofolate amidohydrolase (EC 3.5.1.10), encoded by ETEC_1336.
- H(+) + NADH(2-) + glycolaldehyde <-> ethylene glycol + NAD(+) in the intracellular. 1,2-Ethanediol:NAD+ oxidoreductase (EC 1.1.1.77), encoded by ETEC_2989.
- H(+) + NADH(2-) + 2-hydroxy-3-oxosuccinate(2-) <-> (2R,3S)-tartrate + NAD(+) in the intracellular. meso-tartrate:NAD+ oxidoreductase (EC 1.1.1.93, 1.3.1.7), encoded by ETEC_1832.
- H(+) + NADH(2-) + 2-hydroxy-3-oxosuccinate(2-) <-> NAD(+) + L-tartrate in the intracellular. R06180 (EC 1.1.1.93), encoded by ETEC_1832.
- H2O + oxaloacetate <-> L-tartrate in the intracellular. (R,R)-tartrate hydro-lyase (oxaloacetate-forming) (EC 4.2.1.32, 4.2.1.81), encoded by ETEC_3332 or ETEC_3333.
- H(+) + L-glutamine zwitterion + ADP + phosphate <-> NH4(+) + ATP + L-glutamate in the intracellular. L-Glutamate:ammonia ligase (ADP-forming) (EC 6.3.1.2), encoded by ETEC_4139 or ETEC_0537 or ETEC_1594.
- 2 H2O + dioxygen <-> 2 hydrogen peroxide in the intracellular. hydrogen-peroxide:hydrogen-peroxide oxidoreductase (EC 1.11.1.21, 1.11.1.6), encoded by ETEC_1764.
- 2 H(+) + 3-phospho-D-glycerate + 2-phosphonatoglycolate(3-) <-> D-ribulose 1,5-bisphosphate(4-) + dioxygen in the intracellular. D-Ribulose 1,5-bisphosphate oxygenase (EC 4.1.1.-, 4.1.1.39), encoded by ETEC_4107.
- pyruvate + glyoxylate <-> 4-hydroxy-2-oxoglutarate(2-) in the intracellular. 4-hydroxy-2-oxoglutarate glyoxylate-lyase (pyruvate-forming) (EC 4.1.1.3, 4.1.2.14, 4.1.3.16), encoded by ETEC_1883.
- H2O + cis-aconitate(3-) <-> citrate in the intracellular. citrate hydro-lyase (cis-aconitate-forming) (EC 4.2.1.3, 4.2.1.4), encoded by ETEC_0114 or ETEC_0778 or ETEC_1380.
- H2O + acetyl-CoA(4-) + oxaloacetate <-> H(+) + CoA + citrate in the intracellular. acetyl-CoA:oxaloacetate C-acetyltransferase (thioester-hydrolysing) (EC 2.3.3.1, 2.3.3.3, 4.1.3.7), encoded by ETEC_0731 or ETEC_0644 or ETEC_0645.
- CoA + acetoacetyl-CoA(4-) <-> 2 acetyl-CoA(4-) in the intracellular. Acetyl-CoA:acetyl-CoA C-acetyltransferase (EC 2.3.1.16, 2.3.1.9), encoded by ETEC_2358 or ETEC_3031.
- succinyl-CoA(5-) <-> (R)-methylmalonyl-CoA(5-) in the intracellular. (R)-Methylmalonyl-CoA CoA-carbonylmutase (EC 5.4.99.2), encoded by ETEC_3109.